AGORA2 Escherichia coli TW11039: Lipopolysaccharide biosynthesis
Organism: Escherichia coli TW11039
30 reactions and 22 genes.

reaction | equation | compartment | EC | gene rule | PMID
KDOPSr: 3-deoxy-D-manno-octulosonic-acid 8-phosphate synthease, reversible | D-Arabinose 5-phosphate + H2O + Phosphoenolpyruvate ⇌ 3-Deoxy-D-manno-octulosonate 8-phosphate + phosphate | cytosol | 2.5.1.55 | ECTW11039_RS16660 | -
KDOPP: 3-deoxy-manno-octulosonate-8-phosphatase | H2O + 3-Deoxy-D-manno-octulosonate 8-phosphate → 3-Deoxy-D-manno-2-octulosonate + phosphate | cytosol | 3.1.3.45 | ECTW11039_RS05515 | -
KDOCT2: 3-deoxy-manno-octulosonate cytidylyltransferase | CTP + 3-Deoxy-D-manno-2-octulosonate → CMP-3-deoxy-D-manno-octulosonate + Diphosphate | cytosol | 2.7.7.38 | ECTW11039_RS19405 | -
CDOSKT: 3-deoxy-D-manno-octulosonic acid transferase | CMP-3-deoxy-D-manno-octulosonate + KDO-lipid IV(A) ⇌ CMP + H+ + KDO(2)-lipid IV(A) | cytosol | 2.4.99.13 | - | -
EDTXS1: Endotoxin Synthesis (lauroyl transferase) | Dodecanoyl-ACP (n-C12:0ACP) + KDO(2)-lipid IV(A) → acyl carrier protein + KDO(2)-lipid IV(A) with laurate | cytosol | 2.3.1.- | ECTW11039_RS00015 or ECTW11039_RS10020 or ECTW11039_RS17690 or ECTW11039_RS13165 | -
EDTXS2: Endotoxin Synthesis (myristoyl transferase) | KDO(2)-lipid IV(A) with laurate + Myristoyl-ACP (n-C14:0ACP) → acyl carrier protein + KDO(2)-lipid (A) | cytosol | 2.3.1.- | - | -
HEPT1: heptosyltransferase I (LPS core synthesis) | ADP-L-glycero-D-manno-heptose + KDO(2)-lipid (A) → ADP + H+ + heptosyl-kdo2-lipidA | cytosol | 2.4.1.- | ECTW11039_RS03170 | -
HEPT2: heptosyltransferase II (LPS core synthesis) | ADP-L-glycero-D-manno-heptose + heptosyl-kdo2-lipidA → ADP + H+ + heptosyl-heptosyl-kdo2-lipidA | cytosol | 2.4.1.- | ECTW11039_RS03175 | -
HEPK1: LPS heptose kinase I (LPS core synthesis) | ATP + heptosyl-heptosyl-kdo2-lipidA → ADP + H+ + phospho-heptosyl-heptosyl-kdo2-lipidA | cytosol | 2.7.1.166 | ECTW11039_RS03140 | -
HEPT3: heptosyltransferase III (LPS core synthesis) | ADP-L-glycero-D-manno-heptose + phospho-heptosyl-heptosyl-kdo2-lipidA → ADP + H+ + heptosyl-phospho-heptosyl-heptosyl-kdo2-lipidA | cytosol | 2.4.1.- | ECTW11039_RS03130 | -
HEPK2: LPS heptose kinase II (LPS core synthesis) | ATP + heptosyl-phospho-heptosyl-heptosyl-kdo2-lipidA → ADP + H+ + phospho-heptosyl-phospho-heptosyl-heptosyl-kdo2-lipidA | cytosol | 2.7.1.167 | ECTW11039_RS03150 | -
MOAT3C: 3-deoxy-D-manno-octulosonic acid transferase III (LPS core biosynthesis) | CMP-3-deoxy-D-manno-octulosonate + phospho-heptosyl-phospho-heptosyl-heptosyl-kdo2-lipidA → CMP + H+ + kdo-phospho-heptosyl-phospho-heptosyl-heptosyl-kdo2-lipidA | cytosol | 2.4.99.12 | - | -
RHAT1: rhamnosyltransferase I (LPS core biosynthesis) | dTDP-L-rhamnose + kdo-phospho-heptosyl-phospho-heptosyl-heptosyl-kdo2-lipidA → dTDP + H+ + inner core oligosaccharide lipid A (E coli) | cytosol | 2.4.1.- | - | -
GLCTR1: glucosyltransferase I (LPS core synthesis) | inner core oligosaccharide lipid A (E coli) + UDPglucose → glucosyl-inner core oligosaccharide lipid A + H+ + UDP | cytosol | 2.4.1.- | ECTW11039_RS03135 | -
GALT1: galactosyltransferase I (LPS core synthesis) | glucosyl-inner core oligosaccharide lipid A + UDPglucose → galactosyl-glucosyl-inner core oligosaccharide lipid A + H+ + UDP | cytosol | 2.4.1.- | - | -
GLCTR2: glucosyltransferase II (LPS core synthesis) | galactosyl-glucosyl-inner core oligosaccharide lipid A + UDPglucose → glucosyl-galactosyl-glucosyl-inner core oligosaccharide lipid A + H+ + UDP | cytosol | 2.4.1.- | ECTW11039_RS03145 | -
GLCTR3: glucosyltransferase III (LPS core synthesis) | glucosyl-galactosyl-glucosyl-inner core oligosaccharide lipid A + UDPglucose → glucosyl-glucosyl-galactosyl-glucosyl-inner core oligosaccharide lipid A + H+ + UDP | cytosol | 2.4.1.- | - | -
HEPT4: heptosyltransferase IV (LPS core synthesis) | ADP-L-glycero-D-manno-heptose + glucosyl-glucosyl-galactosyl-glucosyl-inner core oligosaccharide lipid A → ADP + core oligosaccharide lipid A + H+ | cytosol | 2.4.1.56 | ECTW11039_RS03160 | -
MOAT: 3-deoxy-D-manno-octulosonic acid transferase | CMP-3-deoxy-D-manno-octulosonate + 2,3,23-Tetrakis(beta-hydroxymyristoyl)-D-glucosaminyl-1,6-beta-D-glucosamine 1,4-bisphosphate → CMP + H+ + KDO-lipid IV(A) | cytosol | 2.4.99.12 | - | -
S7PIr: sedoheptulose 7-phosphate isomerase (reversible) | Sedoheptulose 7-phosphate ⇌ D-Glycero-D-manno-heptose 7-phosphate | cytosol | 5.3.1.- | - | -
GMHEPK: D-glycero-D-manno-heptose 7-phosphate kinase | ATP + D-Glycero-D-manno-heptose 7-phosphate → ADP + D-Glycero-D-manno-heptose 1,7-bisphosphate + H+ | cytosol | 2.7.1.167, 2.7.7.70 | - | -
GMHEPPA: D-glycero-D-manno-heptose 1,7-bisphosphate phosphatase | D-Glycero-D-manno-heptose 1,7-bisphosphate + H2O → D-Glycero-D-manno-heptose 1-phosphate + phosphate | cytosol | 3.1.3.82, 3.1.3.83 | ECTW11039_RS23540 | -
GMHEPAT: D-glycero-D-manno-hepose 1-phosphate adenyltransferase | ATP + D-Glycero-D-manno-heptose 1-phosphate + H+ → ADP-D-glycero-D-manno-heptose + Diphosphate | cytosol | 2.7.1.167, 2.7.7.70 | - | -
AGMHE: ADP-D-glycero-D-manno-heptose epimerase | ADP-D-glycero-D-manno-heptose → ADP-L-glycero-D-manno-heptose | cytosol | 5.1.3.20 | ECTW11039_RS03180 | -
TDPDRRr: dTDP-4-dehydrorhamnose reductase, reversible | dTDP-4-dehydro-6-deoxy-L-mannose(2-) + H+ + NADPH ⇌ dTDP-L-rhamnose + NADP+ | cytosol | 1.1.1.133 | - | -
UHGADA: UDP-3-O-acetylglucosamine deacetylase | H2O + UDP-3-O-(3-hydroxytetradecanoyl)-N-acetylglucosamine → Acetate + UDP-3-O-(3-hydroxytetradecanoyl)-D-glucosamine | cytosol | 3.5.1.108 | ECTW11039_RS24040 | -
U23GAAT: UDP-3-O-(3-hydroxymyristoyl)glucosamine acyltransferase | (R)-3-Hydroxytetradecanoyl-[acyl-carrier protein] + UDP-3-O-(3-hydroxytetradecanoyl)-D-glucosamine → acyl carrier protein + H+ + UDP-2,3-bis(3-hydroxytetradecanoyl)glucosamine | cytosol | 2.3.1.191 | ECTW11039_RS23650 | -
LPADSS: Lipid A disaccaride synthase | 2,3-Bis(3-hydroxytetradecanoyl)-beta-D-glucosaminyl 1-phosphate + UDP-2,3-bis(3-hydroxytetradecanoyl)glucosamine → H+ + Lipid A Disaccharide + UDP | cytosol | 2.4.1.182 | ECTW11039_RS23635 | -
TDSK: Tetraacyldisaccharide 4kinase | ATP + Lipid A Disaccharide → ADP + H+ + 2,3,23-Tetrakis(beta-hydroxymyristoyl)-D-glucosaminyl-1,6-beta-D-glucosamine 1,4-bisphosphate | cytosol | 2.7.1.130 | ECTW11039_RS19420 | -
USHD: UDP-sugar hydrolase | H2O + UDP-2,3-bis(3-hydroxytetradecanoyl)glucosamine → 2 H+ + 2,3-Bis(3-hydroxytetradecanoyl)-beta-D-glucosaminyl 1-phosphate + UMP | cytosol | 3.6.1.45 | ECTW11039_RS21540 | -

Genes: ECTW11039_RS03180, ECTW11039_RS00015, ECTW11039_RS10020, ECTW11039_RS17690, ECTW11039_RS13165, ECTW11039_RS03135, ECTW11039_RS03145, ECTW11039_RS23540, ECTW11039_RS03140, ECTW11039_RS03150, ECTW11039_RS03170, ECTW11039_RS03175, ECTW11039_RS03130, ECTW11039_RS03160, ECTW11039_RS19405, ECTW11039_RS05515, ECTW11039_RS16660, ECTW11039_RS23635, ECTW11039_RS19420, ECTW11039_RS23650, ECTW11039_RS24040, ECTW11039_RS21540